P2_F2 (Mvgnu/glyclact): Nucleotide Metabolism
Organism: an organism or community that the file does not name
5 reactions and 2 genes.
The model file names no subsystems; reactions are grouped by the subsystem or pathway that their identifiers have in BiGG, VMH, KEGG or MetaCyc, so a group may be only a fragment of its pathway.

1. CTP synthase  NH3 (CTPS1), EC 6.3.4.2
   ATP + Ammonium + UTP -> ADP + CTP + 2 H+ + Phosphate  (cytosol)
   Genes: GBIGEBHN_00055
   Rhea 16597, 16598; KEGG R00571; MetaNetX MNXR96944

2. 5-Methylcytosine aminohydrolase (MCSNAH), EC 3.5.4.1
   5-Methylcytosine + H2O + H+ -> Ammonium + Thymine  (cytosol)
   Genes: GBIGEBHN_00707
   Rhea 30759, 30760; KEGG R01411; MetaNetX MNXR101425

3. Purine-nucleoside phosphorylase (Deoxyadenosine) (PUNP2_1)
   Deoxyadenosine + Phosphate <-> 2-Deoxy-D-ribose 1-phosphate + Adenine  (cytosol)

4. Purine-nucleoside phosphorylase (Deoxyguanosine) (PUNP4_1)
   Deoxyguanosine + Phosphate <-> 2-Deoxy-D-ribose 1-phosphate + Guanine  (cytosol)

5. Purine-nucleoside phosphorylase (Deoxyinosine) (PUNP6_1)
   Deoxyinosine + Phosphate <-> 2-Deoxy-D-ribose 1-phosphate + Hypoxanthine  (cytosol)